1359162.3 (emmamglass/PATHGENN): Lysine biosynthesis
Organism: Anaplasma phagocytophilum str. Webster
3 reactions and 3 genes.
The model file names no subsystems; reactions are grouped by the subsystem or pathway that their identifiers have in BiGG, VMH, KEGG or MetaCyc, so a group may be only a fragment of its pathway.
Gene identifiers with a prefix, such as halk:CUU95_12670, appear to be sequence matches in KEGG and can belong to other species.

reaction | equation | compartment | EC | gene rule | PMID
rxn13914_c: UDP-N-acetylmuramoyl-L-alanyl-D-glutamyl-meso-2,6-diaminopimeloyl-D-alanyl-D-alanine synthetase | Ala-Ala + UDP-N-acetylmuramoyl-L-alanyl-D-gamma-glutamyl-meso-2-6-diaminopimelate + ATP <=> UDP-N-acetylmuramoyl-L-alanyl-D-glutamyl-6-carboxy-L-lysyl-D-alanyl- D-alanine + ADP + Phosphate + H+ | cytosol | 6.3.2.10, 6.3.2.15 | halk:CUU95_12670 or thu:AC731_011185 | -
rxn03087_c: N-Succinyl-L-2,6-Diaminoheptanedioate:2-Oxoglutarate Amino-Transferase | N-Succinyl-L-2,6-diaminopimelate + 2-Oxoglutarate <=> N-Succinyl-L-2-amino-6-oxopimelate + L-Glutamate | cytosol | 2.6.1.17 | aph:APH_0945 | -
rxn17384_c: 2-Aminoadipic Aminotransferase | L-2-Aminoadipate + 2-Oxoglutarate <=> L-Glutamate + 2-Oxoadipate | cytosol | 2.6.1.39 | - | -

Genes: halk:CUU95_12670, thu:AC731_011185, aph:APH_0945